AGORA2 Bacteroides thetaiotaomicron dnLKV9: Cyanoamino acid metabolism
Organism: Bacteroides thetaiotaomicron dnLKV9
3 reactions and 7 genes.

1. 3-cyano-L-alanine carboxy-lyase (3-aminopropiononitrile-forming) (3CALACL)
   L-3-Cyanoalanine + 2 proton <-> 3-Aminopropiononitrile + Carbon dioxide  (cytosol)
   Genes: WP_016267449.1

2. Cyanoglycoside glucohydrolase (CGGH)
   Cyanoglucoside + Water <-> Cyanohydrin + D-glucose  (cytosol)
   Genes: WP_016267811.1 or C799_RS00605 or C799_RS07750 or C799_RS03490 or C799_RS15780

3. (Z)-phenylacetaldehyde-oxime hydro-lyase (PACALDOHL)
   (Z)-Phenylacetaldehyde oxime <-> Benzyl cyanide + Water  (cytosol)
   Genes: C799_RS03355